Pathway: Biosynthesis of various siderophores - Pseudomonas ogarae F113
KEGG pathway pfe00975
Organism: Pseudomonas ogarae F113 (Prokaryotes > Bacteria > other Gammaproteobacteria > Pseudomonas)
The steps and any description are KEGG's general ones. This genome's genes are matched to them by orthology.
Class: Metabolism > Biosynthesis of other secondary metabolites

Reactions:
  N6-Hydroxy-L-lysine => N6-Acetyl-N6-hydroxy-L-lysine. Acetyl-CoA + N6-Hydroxy-L-lysine <=> CoA + N6-Acetyl-N6-hydroxy-L-lysine (R03168, EC 2.3.1.102). Catalysed by acetyl CoA:N6-hydroxylysine acetyl transferase: PSF113_1748.
  Links L-Aspartate 4-semialdehyde and L-2,4-Diaminobutanoate. L-Glutamate + L-Aspartate 4-semialdehyde <=> 2-Oxoglutarate + L-2,4-Diaminobutanoate (R06977, EC 2.6.1.76). Catalysed by diaminobutyrate-2-oxoglutarate transaminase: pvdH (PSF113_1757), PSF113_2520.
